Metabolic pathways - Dysgonomonas sp. HDW5B (part 1 of 6)
KEGG pathway dyh01100
Organism: Dysgonomonas sp. HDW5B (Prokaryotes > Bacteria > Bacteroidota > Dysgonomonas)
Projected from a reference pathway through KEGG orthologs, so not all of it need apply to this organism.
Only part of this genome's gene assignments is listed here.
Class: Pathway map

Fatty acid biosynthesis, elongation (module M00083, complete in this genome)
1) Acetyl-[acyl-carrier protein] + Malonyl-[acyl-carrier protein] <=> Acetoacetyl-[acp]. Acetyl-[acyl-carrier protein] + Malonyl-[acyl-carrier protein] <=> Acetoacetyl-[acp] + CO2 + Acyl-carrier protein (R04355, EC 2.3.1.179). Catalysed by 3-oxoacyl-[acyl-carrier-protein] synthase II: fabF (G7051_09075).
2) Acetoacetyl-[acp] <=> (3R)-3-Hydroxybutanoyl-[acyl-carrier protein]. (3R)-3-Hydroxybutanoyl-[acyl-carrier protein] + NADP+ <=> Acetoacetyl-[acp] + NADPH + H+ (R04533, EC 1.1.1.100). Catalysed by 3-oxoacyl-[acyl-carrier protein] reductase: fabG (G7051_17100).
3) (3R)-3-Hydroxybutanoyl-[acyl-carrier protein] <=> But-2-enoyl-[acyl-carrier protein]. (3R)-3-Hydroxybutanoyl-[acyl-carrier protein] <=> But-2-enoyl-[acyl-carrier protein] + H2O (R04428, EC 4.2.1.59). Catalysed by UDP-3-O-[3-hydroxymyristoyl] N-acetylglucosamine deacetylase / 3-hydroxyacyl-[acyl-carrier-protein] dehydratase: G7051_09320.
4) But-2-enoyl-[acyl-carrier protein] <=> Butyryl-[acp]. Butyryl-[acp] + NAD+ <=> But-2-enoyl-[acyl-carrier protein] + NADH + H+ (R04429, EC 1.3.1.9). Catalysed by enoyl-[acyl-carrier protein] reductase I: G7051_05115; enoyl-[acyl-carrier protein] reductase II: G7051_08110. Alternatively: Butyryl-[acp] + NADP+ <=> But-2-enoyl-[acyl-carrier protein] + NADPH + H+ (R04430, EC 1.3.1.10). Catalysed by enoyl-[acyl-carrier protein] reductase I: G7051_05115.
5) Butyryl-[acp] + Malonyl-[acyl-carrier protein] <=> 3-Oxohexanoyl-[acp]. Butyryl-[acp] + Malonyl-[acyl-carrier protein] <=> 3-Oxohexanoyl-[acp] + CO2 + Acyl-carrier protein (R04952, EC 2.3.1.179). Catalysed by 3-oxoacyl-[acyl-carrier-protein] synthase II: fabF.
6) 3-Oxohexanoyl-[acp] <=> (3R)-3-Hydroxyhexanoyl-[acyl-carrier protein]. (3R)-3-Hydroxyhexanoyl-[acyl-carrier protein] + NADP+ <=> 3-Oxohexanoyl-[acp] + NADPH + H+ (R04953, EC 1.1.1.100). Catalysed by 3-oxoacyl-[acyl-carrier protein] reductase: fabG.
7) (3R)-3-Hydroxyhexanoyl-[acyl-carrier protein] <=> trans-Hex-2-enoyl-[acp]. (3R)-3-Hydroxyhexanoyl-[acyl-carrier protein] <=> trans-Hex-2-enoyl-[acp] + H2O (R04954, EC 4.2.1.59). Catalysed by UDP-3-O-[3-hydroxymyristoyl] N-acetylglucosamine deacetylase / 3-hydroxyacyl-[acyl-carrier-protein] dehydratase: G7051_09320.
8) trans-Hex-2-enoyl-[acp] <=> Hexanoyl-[acp]. Hexanoyl-[acp] + NAD+ <=> trans-Hex-2-enoyl-[acp] + NADH + H+ (R04955, EC 1.3.1.9). Catalysed by enoyl-[acyl-carrier protein] reductase I: G7051_05115; enoyl-[acyl-carrier protein] reductase II: G7051_08110. Alternatively: Hexanoyl-[acp] + NADP+ <=> trans-Hex-2-enoyl-[acp] + NADPH + H+ (R04956, EC 1.3.1.10). Catalysed by enoyl-[acyl-carrier protein] reductase I: G7051_05115.
9) Hexanoyl-[acp] + Malonyl-[acyl-carrier protein] <=> 3-Oxooctanoyl-[acp]. Hexanoyl-[acp] + Malonyl-[acyl-carrier protein] <=> 3-Oxooctanoyl-[acp] + CO2 + Acyl-carrier protein (R04957, EC 2.3.1.179). Catalysed by 3-oxoacyl-[acyl-carrier-protein] synthase II: fabF.
10) 3-Oxooctanoyl-[acp] <=> (3R)-3-Hydroxyoctanoyl-[acyl-carrier protein]. (3R)-3-Hydroxyoctanoyl-[acyl-carrier protein] + NADP+ <=> 3-Oxooctanoyl-[acp] + NADPH + H+ (R04536, EC 1.1.1.100). Catalysed by 3-oxoacyl-[acyl-carrier protein] reductase: fabG.
11) (3R)-3-Hydroxyoctanoyl-[acyl-carrier protein] <=> trans-Oct-2-enoyl-[acp]. (3R)-3-Hydroxyoctanoyl-[acyl-carrier protein] <=> trans-Oct-2-enoyl-[acp] + H2O (R04537, EC 4.2.1.59). Catalysed by UDP-3-O-[3-hydroxymyristoyl] N-acetylglucosamine deacetylase / 3-hydroxyacyl-[acyl-carrier-protein] dehydratase: G7051_09320.
12) trans-Oct-2-enoyl-[acp] <=> Octanoyl-[acp]. Octanoyl-[acp] + NAD+ <=> trans-Oct-2-enoyl-[acp] + NADH + H+ (R04958, EC 1.3.1.9). Catalysed by enoyl-[acyl-carrier protein] reductase I: G7051_05115; enoyl-[acyl-carrier protein] reductase II: G7051_08110. Alternatively: Octanoyl-[acp] + NADP+ <=> trans-Oct-2-enoyl-[acp] + NADPH + H+ (R04959, EC 1.3.1.10). Catalysed by enoyl-[acyl-carrier protein] reductase I: G7051_05115.
13) Octanoyl-[acp] + Malonyl-[acyl-carrier protein] <=> 3-Oxodecanoyl-[acp]. Octanoyl-[acp] + Malonyl-[acyl-carrier protein] <=> 3-Oxodecanoyl-[acp] + CO2 + Acyl-carrier protein (R04960, EC 2.3.1.179). Catalysed by 3-oxoacyl-[acyl-carrier-protein] synthase II: fabF.
14) 3-Oxodecanoyl-[acp] <=> (3R)-3-Hydroxydecanoyl-[acyl-carrier protein]. (3R)-3-Hydroxydecanoyl-[acyl-carrier protein] + NADP+ <=> 3-Oxodecanoyl-[acp] + NADPH (R04534, EC 1.1.1.100). Catalysed by 3-oxoacyl-[acyl-carrier protein] reductase: fabG.
15) (3R)-3-Hydroxydecanoyl-[acyl-carrier protein] <=> trans-Dec-2-enoyl-[acp]. (3R)-3-Hydroxydecanoyl-[acyl-carrier protein] <=> trans-Dec-2-enoyl-[acp] + H2O (R04535, EC 4.2.1.59). Catalysed by UDP-3-O-[3-hydroxymyristoyl] N-acetylglucosamine deacetylase / 3-hydroxyacyl-[acyl-carrier-protein] dehydratase: G7051_09320.
16) trans-Dec-2-enoyl-[acp] <=> Decanoyl-[acp]. Decanoyl-[acp] + NAD+ <=> trans-Dec-2-enoyl-[acp] + NADH + H+ (R04961, EC 1.3.1.9). Catalysed by enoyl-[acyl-carrier protein] reductase I: G7051_05115; enoyl-[acyl-carrier protein] reductase II: G7051_08110. Alternatively: Decanoyl-[acp] + NADP+ <=> trans-Dec-2-enoyl-[acp] + NADPH + H+ (R04962, EC 1.3.1.10). Catalysed by enoyl-[acyl-carrier protein] reductase I: G7051_05115.
17) Decanoyl-[acp] + Malonyl-[acyl-carrier protein] <=> 3-Oxododecanoyl-[acp]. Decanoyl-[acp] + Malonyl-[acyl-carrier protein] <=> 3-Oxododecanoyl-[acp] + CO2 + Acyl-carrier protein (R04963, EC 2.3.1.179). Catalysed by 3-oxoacyl-[acyl-carrier-protein] synthase II: fabF.
18) 3-Oxododecanoyl-[acp] <=> (3R)-3-Hydroxydodecanoyl-[acyl-carrier protein]. (3R)-3-Hydroxydodecanoyl-[acyl-carrier protein] + NADP+ <=> 3-Oxododecanoyl-[acp] + NADPH + H+ (R04964, EC 1.1.1.100). Catalysed by 3-oxoacyl-[acyl-carrier protein] reductase: fabG.
19) (3R)-3-Hydroxydodecanoyl-[acyl-carrier protein] <=> trans-Dodec-2-enoyl-[acp]. (3R)-3-Hydroxydodecanoyl-[acyl-carrier protein] <=> trans-Dodec-2-enoyl-[acp] + H2O (R04965, EC 4.2.1.59). Catalysed by UDP-3-O-[3-hydroxymyristoyl] N-acetylglucosamine deacetylase / 3-hydroxyacyl-[acyl-carrier-protein] dehydratase: G7051_09320.
20) trans-Dodec-2-enoyl-[acp] <=> Dodecanoyl-[acyl-carrier protein]. Dodecanoyl-[acyl-carrier protein] + NAD+ <=> trans-Dodec-2-enoyl-[acp] + NADH + H+ (R04724, EC 1.3.1.9). Catalysed by enoyl-[acyl-carrier protein] reductase I: G7051_05115; enoyl-[acyl-carrier protein] reductase II: G7051_08110. Alternatively: Dodecanoyl-[acyl-carrier protein] + NADP+ <=> trans-Dodec-2-enoyl-[acp] + NADPH + H+ (R04725, EC 1.3.1.10). Catalysed by enoyl-[acyl-carrier protein] reductase I: G7051_05115.
21) Dodecanoyl-[acyl-carrier protein] + Malonyl-[acyl-carrier protein] <=> 3-Oxotetradecanoyl-[acp]. Dodecanoyl-[acyl-carrier protein] + Malonyl-[acyl-carrier protein] <=> 3-Oxotetradecanoyl-[acp] + CO2 + Acyl-carrier protein (R04726, EC 2.3.1.179). Catalysed by 3-oxoacyl-[acyl-carrier-protein] synthase II: fabF.
22) 3-Oxotetradecanoyl-[acp] <=> (3R)-3-Hydroxytetradecanoyl-[acyl-carrier protein]. (3R)-3-Hydroxytetradecanoyl-[acyl-carrier protein] + NADP+ <=> 3-Oxotetradecanoyl-[acp] + NADPH + H+ (R04566, EC 1.1.1.100). Catalysed by 3-oxoacyl-[acyl-carrier protein] reductase: fabG.
23) (3R)-3-Hydroxytetradecanoyl-[acyl-carrier protein] <=> trans-Tetradec-2-enoyl-[acp]. (3R)-3-Hydroxytetradecanoyl-[acyl-carrier protein] <=> trans-Tetradec-2-enoyl-[acp] + H2O (R04568, EC 4.2.1.59). Catalysed by UDP-3-O-[3-hydroxymyristoyl] N-acetylglucosamine deacetylase / 3-hydroxyacyl-[acyl-carrier-protein] dehydratase: G7051_09320.
24) trans-Tetradec-2-enoyl-[acp] <=> Tetradecanoyl-[acp]. Tetradecanoyl-[acp] + NAD+ <=> trans-Tetradec-2-enoyl-[acp] + NADH + H+ (R04966, EC 1.3.1.9). Catalysed by enoyl-[acyl-carrier protein] reductase I: G7051_05115; enoyl-[acyl-carrier protein] reductase II: G7051_08110. Alternatively: Tetradecanoyl-[acp] + NADP+ <=> trans-Tetradec-2-enoyl-[acp] + NADPH + H+ (R04967, EC 1.3.1.10). Catalysed by enoyl-[acyl-carrier protein] reductase I: G7051_05115.
25) Tetradecanoyl-[acp] + Malonyl-[acyl-carrier protein] <=> 3-Oxohexadecanoyl-[acp]. Tetradecanoyl-[acp] + Malonyl-[acyl-carrier protein] <=> 3-Oxohexadecanoyl-[acp] + CO2 + Acyl-carrier protein (R04968, EC 2.3.1.179). Catalysed by 3-oxoacyl-[acyl-carrier-protein] synthase II: fabF.
26) 3-Oxohexadecanoyl-[acp] <=> (3R)-3-Hydroxypalmitoyl-[acyl-carrier protein]. (3R)-3-Hydroxypalmitoyl-[acyl-carrier protein] + NADP+ <=> 3-Oxohexadecanoyl-[acp] + NADPH + H+ (R04543, EC 1.1.1.100). Catalysed by 3-oxoacyl-[acyl-carrier protein] reductase: fabG.
27) (3R)-3-Hydroxypalmitoyl-[acyl-carrier protein] <=> trans-Hexadec-2-enoyl-[acp]. (3R)-3-Hydroxypalmitoyl-[acyl-carrier protein] <=> trans-Hexadec-2-enoyl-[acp] + H2O (R04544, EC 4.2.1.59). Catalysed by UDP-3-O-[3-hydroxymyristoyl] N-acetylglucosamine deacetylase / 3-hydroxyacyl-[acyl-carrier-protein] dehydratase: G7051_09320.
28) trans-Hexadec-2-enoyl-[acp] <=> Hexadecanoyl-[acp]. Hexadecanoyl-[acp] + NAD+ <=> trans-Hexadec-2-enoyl-[acp] + NADH + H+ (R04969, EC 1.3.1.9). Catalysed by enoyl-[acyl-carrier protein] reductase I: G7051_05115; enoyl-[acyl-carrier protein] reductase II: G7051_08110. Alternatively: Hexadecanoyl-[acp] + NADP+ <=> trans-Hexadec-2-enoyl-[acp] + NADPH + H+ (R04970, EC 1.3.1.10). Catalysed by enoyl-[acyl-carrier protein] reductase I: G7051_05115.

Tetrahydrofolate biosynthesis, GTP => THF (module M00126, complete in this genome)
1) GTP <=> Formamidopyrimidine nucleoside triphosphate. GTP + H2O <=> Formamidopyrimidine nucleoside triphosphate (R00428, EC 3.5.4.16). Catalysed by GTP cyclohydrolase IA: folE (G7051_06615).
2) Formamidopyrimidine nucleoside triphosphate <=> 2,5-Diaminopyrimidine nucleoside triphosphate. Formamidopyrimidine nucleoside triphosphate + H2O <=> 2,5-Diaminopyrimidine nucleoside triphosphate + Formate (R05046, EC 3.5.4.16). Catalysed by GTP cyclohydrolase IA: folE.
3) 2,5-Diaminopyrimidine nucleoside triphosphate <=> 2,5-Diamino-6-(5'-triphosphoryl-3',4'-trihydroxy-2'-oxopentyl)-amino-4-oxopyrimidine (R05048, EC 3.5.4.16). Catalysed by GTP cyclohydrolase IA: folE.
4) 2,5-Diamino-6-(5'-triphosphoryl-3',4'-trihydroxy-2'-oxopentyl)-amino-4-oxopyrimidine <=> 7,8-Dihydroneopterin 3'-triphosphate. 7,8-Dihydroneopterin 3'-triphosphate + H2O <=> 2,5-Diamino-6-(5'-triphosphoryl-3',4'-trihydroxy-2'-oxopentyl)-amino-4-oxopyrimidine (R04639, EC 3.5.4.16). Catalysed by GTP cyclohydrolase IA: folE.
5) 7,8-Dihydroneopterin 3'-triphosphate <=> Dihydroneopterin phosphate. Reaction R04638.
6) Dihydroneopterin phosphate <=> 7,8-Dihydroneopterin. Reaction R04621.
- Alternative to steps 5-6: 7,8-Dihydroneopterin 3'-triphosphate <=> 7,8-Dihydroneopterin. 7,8-Dihydroneopterin 3'-triphosphate + 3 H2O <=> 7,8-Dihydroneopterin + 3 Orthophosphate (R04620, EC 3.1.3.1). Catalysed by alkaline phosphatase: G7051_04115, G7051_14800.
7) 7,8-Dihydroneopterin <=> 6-(Hydroxymethyl)-7,8-dihydropterin. 7,8-Dihydroneopterin <=> Glycolaldehyde + 6-(Hydroxymethyl)-7,8-dihydropterin (R03504, EC 4.1.2.25). Catalysed by 7,8-dihydroneopterin aldolase/epimerase/oxygenase: folB (G7051_04160).
8) 6-(Hydroxymethyl)-7,8-dihydropterin <=> 6-Hydroxymethyl-7,8-dihydropterin diphosphate. ATP + 6-(Hydroxymethyl)-7,8-dihydropterin <=> AMP + 6-Hydroxymethyl-7,8-dihydropterin diphosphate (R03503, EC 2.7.6.3). Catalysed by 2-amino-4-hydroxy-6-hydroxymethyldihydropteridine diphosphokinase: folK (G7051_12430), G7051_17250.
9) From the product of step 7: 6-(Hydroxymethyl)-7,8-dihydropterin <=> Dihydropteroate. 6-(Hydroxymethyl)-7,8-dihydropterin + 4-Aminobenzoate <=> Dihydropteroate + H2O (R03066, EC 2.5.1.15). Catalysed by dihydropteroate synthase: folP (G7051_01150).
10) From the product of step 8: 6-Hydroxymethyl-7,8-dihydropterin diphosphate <=> Dihydropteroate. 6-Hydroxymethyl-7,8-dihydropterin diphosphate + 4-Aminobenzoate <=> Diphosphate + Dihydropteroate (R03067, EC 2.5.1.15). Catalysed by dihydropteroate synthase: folP.
11) Dihydropteroate <=> Dihydrofolate. ATP + Dihydropteroate + L-Glutamate <=> ADP + Orthophosphate + Dihydrofolate (R02237, EC 6.3.2.12, 6.3.2.17). Catalysed by dihydrofolate synthase / folylpolyglutamate synthase: G7051_04290.
12) Dihydrofolate <=> Tetrahydrofolate. Tetrahydrofolate + NAD+ <=> Dihydrofolate + NADH + H+ (R00936, EC 1.5.1.3). Catalysed by dihydrofolate reductase: G7051_10700. Alternatively: Tetrahydrofolate + NADP+ <=> Dihydrofolate + NADPH + H+ (R00939, EC 1.5.1.3). Catalysed by dihydrofolate reductase: G7051_10700.

Valine/isoleucine biosynthesis, pyruvate => valine / 2-oxobutanoate => isoleucine (module M00019, complete in this genome)
1) Pyruvate <=> (S)-2-Acetolactate. (S)-2-Acetolactate + CO2 <=> 2 Pyruvate (R00226, EC 2.2.1.6). Catalysed by acetolactate synthase I/II/III large subunit: ilvB (G7051_08295), G7051_14750; acetolactate synthase I/III small subunit: ilvN (G7051_08285).
2) (S)-2-Acetolactate <=> 3-Hydroxy-3-methyl-2-oxobutanoic acid (R05071, EC 1.1.1.86). Catalysed by ketol-acid reductoisomerase: ilvC (G7051_08275).
3) 3-Hydroxy-3-methyl-2-oxobutanoic acid => (R)-2,3-Dihydroxy-3-methylbutanoate. (R)-2,3-Dihydroxy-3-methylbutanoate + NADP+ <=> 3-Hydroxy-3-methyl-2-oxobutanoic acid + NADPH + H+ (R04440, EC 1.1.1.86). Catalysed by ketol-acid reductoisomerase: ilvC.
- Alternative to steps 2-3: (S)-2-Acetolactate => (R)-2,3-Dihydroxy-3-methylbutanoate. (R)-2,3-Dihydroxy-3-methylbutanoate + NADP+ <=> (S)-2-Acetolactate + NADPH + H+ (R04439, EC 1.1.1.86). Catalysed by ketol-acid reductoisomerase: ilvC.
4) (R)-2,3-Dihydroxy-3-methylbutanoate <=> 3-Methyl-2-oxobutanoic acid. (R)-2,3-Dihydroxy-3-methylbutanoate <=> 3-Methyl-2-oxobutanoic acid + H2O (R04441, EC 4.2.1.9). Catalysed by dihydroxy-acid dehydratase: ilvD (G7051_08305).
5) 3-Methyl-2-oxobutanoic acid <=> L-Valine. L-Valine + 2-Oxoglutarate <=> 3-Methyl-2-oxobutanoic acid + L-Glutamate (R01214, EC 2.6.1.42). Catalysed by branched-chain amino acid aminotransferase: G7051_08405.
6) New starting compound: 2-Oxobutanoate <=> (S)-2-Aceto-2-hydroxybutanoate. Pyruvate + 2-Oxobutanoate <=> (S)-2-Aceto-2-hydroxybutanoate + CO2 (R08648, EC 2.2.1.6). Catalysed by acetolactate synthase I/II/III large subunit: ilvB, G7051_14750; acetolactate synthase I/III small subunit: ilvN.
7) (S)-2-Aceto-2-hydroxybutanoate <=> (R)-3-Hydroxy-3-methyl-2-oxopentanoate (R05069, EC 1.1.1.86). Catalysed by ketol-acid reductoisomerase: ilvC.
8) (R)-3-Hydroxy-3-methyl-2-oxopentanoate => (R)-2,3-Dihydroxy-3-methylpentanoate. (R)-2,3-Dihydroxy-3-methylpentanoate + NADP+ <=> (R)-3-Hydroxy-3-methyl-2-oxopentanoate + NADPH + H+ (R05068, EC 1.1.1.86). Catalysed by ketol-acid reductoisomerase: ilvC.
9) (R)-2,3-Dihydroxy-3-methylpentanoate <=> (S)-3-Methyl-2-oxopentanoic acid. (R)-2,3-Dihydroxy-3-methylpentanoate <=> (S)-3-Methyl-2-oxopentanoic acid + H2O (R05070, EC 4.2.1.9). Catalysed by dihydroxy-acid dehydratase: ilvD.
10) (S)-3-Methyl-2-oxopentanoic acid <=> L-Isoleucine. L-Isoleucine + 2-Oxoglutarate <=> (S)-3-Methyl-2-oxopentanoic acid + L-Glutamate (R02199, EC 2.6.1.42). Catalysed by branched-chain amino acid aminotransferase: G7051_08405.

Histidine biosynthesis, PRPP => histidine (module M00026, complete in this genome)
1) 5-Phospho-alpha-D-ribose 1-diphosphate <=> 1-(5-Phospho-D-ribosyl)-ATP. 1-(5-Phospho-D-ribosyl)-ATP + Diphosphate <=> ATP + 5-Phospho-alpha-D-ribose 1-diphosphate (R01071, EC 2.4.2.17). Catalysed by ATP phosphoribosyltransferase: G7051_01535.
2) 1-(5-Phospho-D-ribosyl)-ATP <=> Phosphoribosyl-AMP. 1-(5-Phospho-D-ribosyl)-ATP + H2O <=> Phosphoribosyl-AMP + Diphosphate (R04035, EC 3.6.1.31). Catalysed by phosphoribosyl-AMP cyclohydrolase / phosphoribosyl-ATP pyrophosphohydrolase: G7051_16025.
3) Phosphoribosyl-AMP <=> 5-(5-Phospho-D-ribosylaminoformimino)-1-(5-phosphoribosyl)-imidazole-4-carboxamide. Phosphoribosyl-AMP + H2O <=> 5-(5-Phospho-D-ribosylaminoformimino)-1-(5-phosphoribosyl)-imidazole-4-carboxamide (R04037, EC 3.5.4.19). Catalysed by phosphoribosyl-AMP cyclohydrolase / phosphoribosyl-ATP pyrophosphohydrolase: G7051_16025.
4) 5-(5-Phospho-D-ribosylaminoformimino)-1-(5-phosphoribosyl)-imidazole-4-carboxamide <=> N-(5'-Phospho-D-1'-ribulosylformimino)-5-amino-1-(5''-phospho-D-ribosyl)-4-imidazolecarboxamide (R04640, EC 5.3.1.16). Catalysed by phosphoribosylformimino-5-aminoimidazole carboxamide ribotide isomerase: hisA (G7051_16015).
5) N-(5'-Phospho-D-1'-ribulosylformimino)-5-amino-1-(5''-phospho-D-ribosyl)-4-imidazolecarboxamide <=> D-erythro-1-(Imidazol-4-yl)glycerol 3-phosphate. N-(5'-Phospho-D-1'-ribulosylformimino)-5-amino-1-(5''-phospho-D-ribosyl)-4-imidazolecarboxamide + L-Glutamine <=> D-erythro-1-(Imidazol-4-yl)glycerol 3-phosphate + 1-(5'-Phosphoribosyl)-5-amino-4-imidazolecarboxamide + L-Glutamate (R04558, EC 4.3.2.10). Catalysed by imidazole glycerol-phosphate synthase subunit HisF: hisF (G7051_16020); imidazole glycerol-phosphate synthase subunit HisH: hisH (G7051_16010).
6) D-erythro-1-(Imidazol-4-yl)glycerol 3-phosphate <=> 3-(Imidazol-4-yl)-2-oxopropyl phosphate. D-erythro-1-(Imidazol-4-yl)glycerol 3-phosphate <=> 3-(Imidazol-4-yl)-2-oxopropyl phosphate + H2O (R03457, EC 4.2.1.19). Catalysed by imidazoleglycerol-phosphate dehydratase / histidinol-phosphatase: hisB (G7051_01580).
7) 3-(Imidazol-4-yl)-2-oxopropyl phosphate <=> L-Histidinol phosphate. L-Histidinol phosphate + 2-Oxoglutarate <=> 3-(Imidazol-4-yl)-2-oxopropyl phosphate + L-Glutamate (R03243, EC 2.6.1.9). Catalysed by histidinol-phosphate aminotransferase: hisC (G7051_01570).
8) L-Histidinol phosphate <=> L-Histidinol. L-Histidinol phosphate + H2O <=> L-Histidinol + Orthophosphate (R03013, EC 3.1.3.15). Catalysed by imidazoleglycerol-phosphate dehydratase / histidinol-phosphatase: hisB.
9) L-Histidinol <=> L-Histidinal. L-Histidinol + NAD+ <=> L-Histidinal + NADH + H+ (R03012, EC 1.1.1.23). Catalysed by histidinol dehydrogenase: hisD (G7051_01550).
10) L-Histidinal <=> L-Histidine. L-Histidinal + H2O + NAD+ <=> L-Histidine + NADH + H+ (R01163, EC 1.1.1.23). Catalysed by histidinol dehydrogenase: hisD.

Glycolysis (Embden-Meyerhof pathway), glucose => pyruvate (module M00001, complete in this genome)
1) alpha-D-Glucose <=> alpha-D-Glucose 6-phosphate. ATP + alpha-D-Glucose <=> ADP + alpha-D-Glucose 6-phosphate (R01786, EC 2.7.1.1, 2.7.1.2). Catalysed by hexokinase: G7051_04905; glucokinase: G7051_01345, G7051_07835, G7051_10540, G7051_14815, G7051_16050.
2) alpha-D-Glucose 6-phosphate <=> D-Fructose 6-phosphate (R13199, EC 5.3.1.9). Catalysed by glucose-6-phosphate isomerase: G7051_02935.
3) D-Fructose 6-phosphate <=> D-Fructose 1,6-bisphosphate. ATP + D-Fructose 6-phosphate <=> ADP + D-Fructose 1,6-bisphosphate (R00756, EC 2.7.1.11). Catalysed by 6-phosphofructokinase 1: pfkA (G7051_13405).
4) D-Fructose 1,6-bisphosphate <=> Glycerone phosphate + D-Glyceraldehyde 3-phosphate (R01068, EC 4.1.2.13). Catalysed by fructose-bisphosphate aldolase, class II: G7051_14050; fructose-bisphosphate aldolase, class I: G7051_15160.
5) Glycerone phosphate <=> D-Glyceraldehyde 3-phosphate. D-Glyceraldehyde 3-phosphate <=> Glycerone phosphate (R01015, EC 5.3.1.1). Catalysed by triosephosphate isomerase (TIM): G7051_06605.
6) D-Glyceraldehyde 3-phosphate <=> 3-Phospho-D-glyceroyl phosphate. D-Glyceraldehyde 3-phosphate + Orthophosphate + NAD+ <=> 3-Phospho-D-glyceroyl phosphate + NADH + H+ (R01061, EC 1.2.1.12). Catalysed by glyceraldehyde 3-phosphate dehydrogenase (phosphorylating): gap (G7051_01270), gap (G7051_11130).
7) 3-Phospho-D-glyceroyl phosphate <=> 3-Phospho-D-glycerate. ATP + 3-Phospho-D-glycerate <=> ADP + 3-Phospho-D-glyceroyl phosphate (R01512, EC 2.7.2.3). Catalysed by phosphoglycerate kinase: G7051_02615.
8) 3-Phospho-D-glycerate <=> 2-Phospho-D-glycerate. 2-Phospho-D-glycerate <=> 3-Phospho-D-glycerate (R01518, EC 5.4.2.11, 5.4.2.12). Catalysed by 2,3-bisphosphoglycerate-dependent phosphoglycerate mutase: gpmA (G7051_09620); 2,3-bisphosphoglycerate-independent phosphoglycerate mutase: G7051_06080.
9) 2-Phospho-D-glycerate <=> Phosphoenolpyruvate. 2-Phospho-D-glycerate <=> Phosphoenolpyruvate + H2O (R00658, EC 4.2.1.11). Catalysed by enolase 1/2/3: eno (G7051_03865).
10) Phosphoenolpyruvate <=> Pyruvate. ATP + Pyruvate <=> ADP + Phosphoenolpyruvate (R00200, EC 2.7.1.40). Catalysed by pyruvate kinase: pyk (G7051_06000).

Cobalamin biosynthesis, cobyrinate a,c-diamide => cobalamin (module M00122, complete in this genome)
1) Cob(II)yrinate a,c diamide <=> Adenosyl cobyrinate a,c diamide. 2 ATP + 2 Cob(II)yrinate a,c diamide + [Reduced NADPH---hemoprotein reductase] <=> 2 Triphosphate + 2 Adenosyl cobyrinate a,c diamide + [Oxidized NADPH---hemoprotein reductase] (R12184, EC 2.5.1.17). Catalysed by cob(I)alamin adenosyltransferase: G7051_08545, G7051_10635.
2) Adenosyl cobyrinate a,c diamide <=> Adenosyl cobyrinate hexaamide. Adenosyl cobyrinate a,c diamide + 4 L-Glutamine + 4 ATP + 4 H2O <=> Adenosyl cobyrinate hexaamide + 4 L-Glutamate + 4 Orthophosphate + 4 ADP (R05225, EC 6.3.5.10). Catalysed by adenosylcobyric acid synthase: G7051_10650.
3) Adenosyl cobyrinate hexaamide <=> Adenosyl cobinamide. ATP + Adenosyl cobyrinate hexaamide + (R)-1-Aminopropan-2-ol <=> ADP + Orthophosphate + Adenosyl cobinamide (R07302, EC 6.3.1.10). Catalysed by adenosylcobinamide-phosphate synthase: cobD (G7051_10640).
4) Adenosyl cobinamide <=> Adenosyl cobinamide phosphate. Adenosyl cobinamide + ATP <=> Adenosyl cobinamide phosphate + ADP (R05221, EC 2.7.1.156). Catalysed by adenosylcobinamide kinase / adenosylcobinamide-phosphate guanylyltransferase: cobU (G7051_10630). Alternatively: Adenosyl cobinamide + GTP <=> Adenosyl cobinamide phosphate + GDP (R06558, EC 2.7.1.156). Catalysed by adenosylcobinamide kinase / adenosylcobinamide-phosphate guanylyltransferase: cobU.
- Alternative to steps 3-4: Adenosyl cobyrinate hexaamide <=> Adenosyl cobinamide phosphate. Adenosyl cobyrinate hexaamide + D-1-Aminopropan-2-ol O-phosphate + ATP <=> Adenosyl cobinamide phosphate + ADP + Orthophosphate (R06529, EC 6.3.1.10). Catalysed by adenosylcobinamide-phosphate synthase: cobD.
5) Adenosyl cobinamide phosphate <=> Adenosine-GDP-cobinamide. Adenosyl cobinamide phosphate + GTP <=> Adenosine-GDP-cobinamide + Diphosphate (R05222, EC 2.7.7.62). Catalysed by adenosylcobinamide kinase / adenosylcobinamide-phosphate guanylyltransferase: cobU.
6) New starting compound: Dimethylbenzimidazole <=> N1-(5-Phospho-alpha-D-ribosyl)-5,6-dimethylbenzimidazole. Nicotinate D-ribonucleotide + Dimethylbenzimidazole <=> Nicotinate + N1-(5-Phospho-alpha-D-ribosyl)-5,6-dimethylbenzimidazole + H+ (R04148, EC 2.4.2.21). Catalysed by nicotinate-nucleotide--dimethylbenzimidazole phosphoribosyltransferase: cobT (G7051_11660), cobT (G7051_11830).
7) N1-(5-Phospho-alpha-D-ribosyl)-5,6-dimethylbenzimidazole <=> alpha-Ribazole. N1-(5-Phospho-alpha-D-ribosyl)-5,6-dimethylbenzimidazole + H2O <=> alpha-Ribazole + Orthophosphate (R04594, EC 3.1.3.73). Catalysed by alpha-ribazole phosphatase: cobC (G7051_11840).
8) Adenosine-GDP-cobinamide + alpha-Ribazole <=> Cobamide coenzyme. Cobamide coenzyme + GMP <=> Adenosine-GDP-cobinamide + alpha-Ribazole (R05223, EC 2.7.8.26). Catalysed by adenosylcobinamide-GDP ribazoletransferase: cobS (G7051_11835).

Riboflavin biosynthesis, plants and bacteria, GTP => riboflavin/FMN/FAD (module M00125, complete in this genome)
1) GTP <=> 2,5-Diamino-6-(5-phospho-D-ribosylamino)pyrimidin-4(3H)-one. GTP + 4 H2O <=> Formate + 2,5-Diamino-6-(5-phospho-D-ribosylamino)pyrimidin-4(3H)-one + 2 Orthophosphate (R00425, EC 3.5.4.25). Catalysed by 3,4-dihydroxy 2-butanone 4-phosphate synthase / GTP cyclohydrolase II: G7051_16825.
2) 2,5-Diamino-6-(5-phospho-D-ribosylamino)pyrimidin-4(3H)-one <=> 5-Amino-6-(5'-phosphoribosylamino)uracil. 2,5-Diamino-6-(5-phospho-D-ribosylamino)pyrimidin-4(3H)-one + H2O <=> 5-Amino-6-(5'-phosphoribosylamino)uracil + Ammonia (R03459, EC 3.5.4.26). Catalysed by diaminohydroxyphosphoribosylaminopyrimidine deaminase / 5-amino-6-(5-phosphoribosylamino)uracil reductase: ribD (G7051_06815).
3) 5-Amino-6-(5'-phosphoribosylamino)uracil <=> 5-Amino-6-(5'-phospho-D-ribitylamino)uracil. 5-Amino-6-(5'-phospho-D-ribitylamino)uracil + NADP+ <=> 5-Amino-6-(5'-phosphoribosylamino)uracil + NADPH + H+ (R03458, EC 1.1.1.193). Catalysed by diaminohydroxyphosphoribosylaminopyrimidine deaminase / 5-amino-6-(5-phosphoribosylamino)uracil reductase: ribD.
4) 5-Amino-6-(5'-phospho-D-ribitylamino)uracil <=> 5-Amino-6-(1-D-ribitylamino)uracil. 5-Amino-6-(5'-phospho-D-ribitylamino)uracil + H2O <=> 5-Amino-6-(1-D-ribitylamino)uracil + Orthophosphate (R07280, EC 3.1.3.104). Catalysed by FMN hydrolase / 5-amino-6-(5-phospho-D-ribitylamino)uracil phosphatase: G7051_02900.
5) New starting compound: D-Ribulose 5-phosphate <=> L-3,4-Dihydroxybutan-2-one 4-phosphate. D-Ribulose 5-phosphate <=> L-3,4-Dihydroxybutan-2-one 4-phosphate + Formate (R07281, EC 4.1.99.12). Catalysed by 3,4-dihydroxy 2-butanone 4-phosphate synthase / GTP cyclohydrolase II: G7051_16825.
6) 5-Amino-6-(1-D-ribitylamino)uracil + L-3,4-Dihydroxybutan-2-one 4-phosphate <=> 6,7-Dimethyl-8-(D-ribityl)lumazine. 5-Amino-6-(1-D-ribitylamino)uracil + L-3,4-Dihydroxybutan-2-one 4-phosphate <=> 6,7-Dimethyl-8-(D-ribityl)lumazine + 2 H2O + Orthophosphate (R04457, EC 2.5.1.78). Catalysed by 6,7-dimethyl-8-ribityllumazine synthase: G7051_12565.
7) 6,7-Dimethyl-8-(D-ribityl)lumazine <=> Riboflavin. 2 6,7-Dimethyl-8-(D-ribityl)lumazine <=> Riboflavin + 5-Amino-6-(1-D-ribitylamino)uracil (R00066, EC 2.5.1.9). Catalysed by riboflavin synthase: G7051_09345.
8) Riboflavin <=> FMN. ATP + Riboflavin <=> ADP + FMN (R00549, EC 2.7.1.26). Catalysed by riboflavin kinase / FMN adenylyltransferase: G7051_09165.
9) FMN <=> FAD. ATP + FMN <=> Diphosphate + FAD (R00161, EC 2.7.7.2). Catalysed by riboflavin kinase / FMN adenylyltransferase: G7051_09165.

C5 isoprenoid biosynthesis, non-mevalonate pathway (module M00096, complete in this genome)
1) D-Glyceraldehyde 3-phosphate + Pyruvate <=> 1-Deoxy-D-xylulose 5-phosphate. Pyruvate + D-Glyceraldehyde 3-phosphate <=> 1-Deoxy-D-xylulose 5-phosphate + CO2 (R05636, EC 2.2.1.7). Catalysed by 1-deoxy-D-xylulose-5-phosphate synthase: dxs (G7051_06455).
2) 1-Deoxy-D-xylulose 5-phosphate <=> 2-C-Methyl-D-erythritol 4-phosphate. 2-C-Methyl-D-erythritol 4-phosphate + NADP+ <=> 1-Deoxy-D-xylulose 5-phosphate + NADPH + H+ (R05688, EC 1.1.1.267). Catalysed by 1-deoxy-D-xylulose-5-phosphate reductoisomerase: G7051_02430.
3) 2-C-Methyl-D-erythritol 4-phosphate <=> 4-(Cytidine 5'-diphospho)-2-C-methyl-D-erythritol. 2-C-Methyl-D-erythritol 4-phosphate + CTP <=> 4-(Cytidine 5'-diphospho)-2-C-methyl-D-erythritol + Diphosphate (R05633, EC 2.7.7.60). Catalysed by 2-C-methyl-D-erythritol 4-phosphate cytidylyltransferase: G7051_07550.
4) 4-(Cytidine 5'-diphospho)-2-C-methyl-D-erythritol <=> 2-Phospho-4-(cytidine 5'-diphospho)-2-C-methyl-D-erythritol. 4-(Cytidine 5'-diphospho)-2-C-methyl-D-erythritol + ATP <=> 2-Phospho-4-(cytidine 5'-diphospho)-2-C-methyl-D-erythritol + ADP (R05634, EC 2.7.1.148). Catalysed by 4-diphosphocytidyl-2-C-methyl-D-erythritol kinase: G7051_13650.
5) 2-Phospho-4-(cytidine 5'-diphospho)-2-C-methyl-D-erythritol <=> 2-C-Methyl-D-erythritol 2,4-cyclodiphosphate. 2-Phospho-4-(cytidine 5'-diphospho)-2-C-methyl-D-erythritol <=> 2-C-Methyl-D-erythritol 2,4-cyclodiphosphate + CMP (R05637, EC 4.6.1.12). Catalysed by 2-C-methyl-D-erythritol 2,4-cyclodiphosphate synthase: G7051_18075.
6) 2-C-Methyl-D-erythritol 2,4-cyclodiphosphate <=> 1-Hydroxy-2-methyl-2-butenyl 4-diphosphate. 2-C-Methyl-D-erythritol 2,4-cyclodiphosphate + 2 Reduced ferredoxin <=> 1-Hydroxy-2-methyl-2-butenyl 4-diphosphate + H2O + 2 Oxidized ferredoxin (R08689, EC 1.17.7.1). Catalysed by (E)-4-hydroxy-3-methylbut-2-enyl-diphosphate synthase: G7051_06890. Alternatively: 1-Hydroxy-2-methyl-2-butenyl 4-diphosphate + H2O + Oxidized flavodoxin <=> 2-C-Methyl-D-erythritol 2,4-cyclodiphosphate + Reduced flavodoxin (R10859, EC 1.17.7.3). Catalysed by (E)-4-hydroxy-3-methylbut-2-enyl-diphosphate synthase: G7051_06890.
7) 1-Hydroxy-2-methyl-2-butenyl 4-diphosphate <=> Isopentenyl diphosphate. 1-Hydroxy-2-methyl-2-butenyl 4-diphosphate + 2 Reduced ferredoxin + 2 H+ <=> Isopentenyl diphosphate + 2 Oxidized ferredoxin + H2O (R05884, EC 1.17.7.4). Catalysed by 4-hydroxy-3-methylbut-2-en-1-yl diphosphate reductase: G7051_13410.
8) Isopentenyl diphosphate <=> Dimethylallyl diphosphate (R01123, EC 5.3.3.2). Catalysed by isopentenyl-diphosphate Delta-isomerase: idi (G7051_08920).

Lysine biosynthesis, DAP aminotransferase pathway, aspartate => lysine (module M00527, complete in this genome)
1) L-Aspartate <=> 4-Phospho-L-aspartate. ATP + L-Aspartate <=> ADP + 4-Phospho-L-aspartate (R00480, EC 2.7.2.4). Catalysed by aspartate kinase: G7051_13695, G7051_15270; bifunctional aspartokinase / homoserine dehydrogenase 1: thrA (G7051_05100).
2) 4-Phospho-L-aspartate <=> L-Aspartate 4-semialdehyde. L-Aspartate 4-semialdehyde + Orthophosphate + NADP+ <=> 4-Phospho-L-aspartate + NADPH + H+ (R02291, EC 1.2.1.11). Catalysed by aspartate-semialdehyde dehydrogenase: G7051_03480.
3) L-Aspartate 4-semialdehyde <=> (2S,4S)-4-Hydroxy-2,3,4,5-tetrahydrodipicolinate. L-Aspartate 4-semialdehyde + Pyruvate <=> (2S,4S)-4-Hydroxy-2,3,4,5-tetrahydrodipicolinate + H2O (R10147, EC 4.3.3.7). Catalysed by 4-hydroxy-tetrahydrodipicolinate synthase: G7051_02535.
4) (2S,4S)-4-Hydroxy-2,3,4,5-tetrahydrodipicolinate <=> 2,3,4,5-Tetrahydrodipicolinate. 2,3,4,5-Tetrahydrodipicolinate + NAD+ + H2O <=> (2S,4S)-4-Hydroxy-2,3,4,5-tetrahydrodipicolinate + NADH + H+ (R04198, EC 1.17.1.8). Catalysed by 4-hydroxy-tetrahydrodipicolinate reductase: dapB (G7051_07210). Alternatively: 2,3,4,5-Tetrahydrodipicolinate + NADP+ + H2O <=> (2S,4S)-4-Hydroxy-2,3,4,5-tetrahydrodipicolinate + NADPH + H+ (R04199, EC 1.17.1.8). Catalysed by 4-hydroxy-tetrahydrodipicolinate reductase: dapB.
5) 2,3,4,5-Tetrahydrodipicolinate <=> LL-2,6-Diaminoheptanedioate. LL-2,6-Diaminoheptanedioate + 2-Oxoglutarate <=> 2,3,4,5-Tetrahydrodipicolinate + L-Glutamate + H2O (R07613, EC 2.6.1.83). Catalysed by LL-diaminopimelate aminotransferase: G7051_09480, G7051_16105.
6) LL-2,6-Diaminoheptanedioate <=> meso-2,6-Diaminoheptanedioate (R02735, EC 5.1.1.7). Catalysed by diaminopimelate epimerase: G7051_16100.
7) meso-2,6-Diaminoheptanedioate <=> L-Lysine. meso-2,6-Diaminoheptanedioate <=> L-Lysine + CO2 (R00451, EC 4.1.1.20). Catalysed by diaminopimelate decarboxylase: lysA (G7051_15265).

PreQ1 biosynthesis, GTP => 7-Aminomethyl-7-deazaguanine (module M00988, complete in this genome)
1) GTP <=> Formamidopyrimidine nucleoside triphosphate. Reaction R00428 (folE), as in step 1 of module M00126.
2) Formamidopyrimidine nucleoside triphosphate <=> 2,5-Diaminopyrimidine nucleoside triphosphate. Reaction R05046 (folE), as in step 2 of module M00126.
3) 2,5-Diaminopyrimidine nucleoside triphosphate <=> 2,5-Diamino-6-(5'-triphosphoryl-3',4'-trihydroxy-2'-oxopentyl)-amino-4-oxopyrimidine. Reaction R05048 (folE), as in step 3 of module M00126.
4) 2,5-Diamino-6-(5'-triphosphoryl-3',4'-trihydroxy-2'-oxopentyl)-amino-4-oxopyrimidine <=> 7,8-Dihydroneopterin 3'-triphosphate. Reaction R04639 (folE), as in step 4 of module M00126.
5) 7,8-Dihydroneopterin 3'-triphosphate <=> 6-Carboxy-5,6,7,8-tetrahydropterin. 7,8-Dihydroneopterin 3'-triphosphate + H2O <=> 6-Carboxy-5,6,7,8-tetrahydropterin + Acetaldehyde + Triphosphate (R09959, EC 4.1.2.50). Catalysed by 6-pyruvoyltetrahydropterin/6-carboxytetrahydropterin synthase: queD (G7051_09540).
6) 6-Carboxy-5,6,7,8-tetrahydropterin <=> 7-Carboxy-7-carbaguanine. 6-Carboxy-5,6,7,8-tetrahydropterin <=> 7-Carboxy-7-carbaguanine + Ammonia (R10002, EC 4.3.99.3). Catalysed by 7-carboxy-7-deazaguanine synthase: G7051_09545.
